factor 430 biosynthesis in an organism or community that the file does not name
Subsystem of B_wexlerae (DriesClose/Validation-PaRMMoSaHN), a genome-scale metabolic model of an organism or community that the file does not name. It holds 3 reactions and 1 gene.

- 2 S-Adenosyl-L-methionine + UroporphyrinogenIII <-> H+ + 2 S-Adenosyl-homocysteine + Precorrin 2 in the cytosol. S-Adenosyl-L-methionine:uroporphyrin-III C-methyltransferase (EC 2.1.1.107), encoded by KMAKEL_00620.
- S-Adenosyl-L-methionine + UroporphyrinogenIII <-> H+ + S-Adenosyl-homocysteine + Precorrin 1 in the cytosol. S-adenosyl-L-methionine:uroporphyrinogen-III C-methyltransferase (EC 2.1.1.107), encoded by KMAKEL_00620.
- S-Adenosyl-L-methionine + Precorrin 1 <-> S-Adenosyl-homocysteine + Precorrin 2 in the cytosol. S-adenosyl-L-methionine:precorrin-1 C-methyltransferase (EC 2.1.1.107), encoded by KMAKEL_00620.